AGORA2 Clostridium sordellii ATCC 9714: Cholesterol metabolism
Organism: Clostridium sordellii ATCC 9714
4 reactions and 7 genes.

- Dimethylallyl diphosphate + Isopentenyl diphosphate → Geranyl diphosphate + Diphosphate in the cytosol. Dimethylallyltranstransferase (EC 2.5.1.1), encoded by g.209151.CDS.1843 and g.209151.CDS.1843 and g.209151.CDS.1843 and (g.209151.CDS.1843 or g.209151.CDS.1673). Rhea 22411; KEGG R01658; MetaNetX MNXR97512.
- Geranyl diphosphate + Isopentenyl diphosphate → Farnesyl diphosphate + Diphosphate in the cytosol. Geranyltranstransferase (EC 2.5.1.10), encoded by ((g.209151.CDS.1673 or g.209151.CDS.1843) and g.209151.CDS.1843 and g.209151.CDS.1843 and g.209151.CDS.1843) or g.209151.CDS.1843. Rhea 19364; KEGG R02003; MetaNetX MNXR99634.
- Farnesyl diphosphate + Isopentenyl diphosphate → 2-trans,6-trans,10-trans-geranylgeranyl diphosphate(3-) + Diphosphate in the cytosol. Farnesyltranstransferase (EC 2.5.1.29), encoded by g.209151.CDS.1843 or g.209151.CDS.1843 or (g.209151.CDS.5810 or g.209151.CDS.5502). MetaNetX MNXR55435.
- Farnesyl diphosphate + Isopentenyl diphosphate → Diphosphate + trans,trans,cis-Geranylgeranyl diphosphate in the cytosol. Farnesyltranstransferase (Trans, Trans, Cis-Geranylgeranyl Diphosphate-Generating) (EC 2.5.1.-), encoded by g.209151.CDS.3653 or g.209151.CDS.2456 or g.209151.CDS.2552. MetaNetX MNXR99666.